M2_S150.asm1 (Gibbons-Lab/2023_cdiff_venturelli): Transport, extracellular
Organism: an organism or community that the file does not name
29 reactions and 61 genes.
The model file names no subsystems; reactions are grouped by the subsystem or pathway that their identifiers have in BiGG, VMH, KEGG or MetaCyc, so a group may be only a fragment of its pathway.

reaction | equation | compartment | EC | gene rule | PMID
ACALDt: Acetaldehyde reversible transport | Acetaldehyde [extracellular space] ⇌ Acetaldehyde [cytosol] | several | - | none (spontaneous) | -
ACGLUtd: Transport of N-Acetyl-L-Glutamate, Diffusion | N-Acetyl-L-glutamate [cytosol] ⇌ N-Acetyl-L-glutamate [extracellular space] | several | - | - | -
ACNAMt2: N-acetylneuraminate proton symport | N-Acetylneuraminate [extracellular space] + H+ [extracellular space] → N-Acetylneuraminate [cytosol] + H+ [cytosol] | several | - | M2_S150_k141_114_170 | -
ALAt4: Alanine-Sodium symporter | L-Alanine [extracellular space] + Sodium [extracellular space] → L-Alanine [cytosol] + Sodium [cytosol] | several | - | M2_S150_k141_114_301 or M2_S150_k141_114_451 or M2_S150_k141_121_31 | -
ARAB_Lt: L arabinoase extracellular transport | L-Arabinose [extracellular space] ⇌ L-Arabinose [cytosol] | several | - | - | -
ARGt2r: L arganine reversible transport via proton symport | L-Arginine [extracellular space] + H+ [extracellular space] → L-Arginine [cytosol] + H+ [cytosol] | several | - | M2_S150_k141_16_244 | -
CO2t: CO2 transporter via diffusion | CO2 [extracellular space] ⇌ CO2 [cytosol] | several | - | none (spontaneous) | -
ETHAt: Ethanolamine transport via diffusion  extracellular | Ethanolamine [extracellular space] ⇌ Ethanolamine [cytosol] | several | - | M2_S150_k141_100_67 or M2_S150_k141_92_166 | -
FE2t: Iron  II  transport | Fe2+ [extracellular space] → Fe2+ [cytosol] | several | - | M2_S150_k141_104_170 or M2_S150_k141_104_171 or M2_S150_k141_104_172 or M2_S150_k141_114_608 or M2_S150_k141_121_280 or M2_S150_k141_121_281 or M2_S150_k141_129_108 or M2_S150_k141_130_56 or M2_S150_k141_16_49 or M2_S150_k141_29_93 or M2_S150_k141_29_96 or M2_S150_k141_29_97 or M2_S150_k141_92_119 | -
FORGLUt: Transport of N-Formimidoyl-L-Glutamate | N-Formimidoyl-L-glutamate [cytosol] ⇌ N-Formimidoyl-L-glutamate [extracellular space] | several | - | - | -
FORt: Formate transport via diffusion | Formate [cytosol] → Formate [extracellular space] | several | - | M2_S150_k141_29_192 | -
FRUpts2: Fructose transport via PEP:Pyr PTS (f6p generating) | D-Fructose [extracellular space] + Phosphoenolpyruvate [cytosol] → D-Fructose 6-phosphate [cytosol] + Pyruvate [cytosol] | several | - | M2_S150_k141_34_94 or (M2_S150_k141_68_40 and M2_S150_k141_68_41) or (M2_S150_k141_114_458 and M2_S150_k141_75_32 and M2_S150_k141_75_33) or (M2_S150_k141_75_114 and M2_S150_k141_75_115 and M2_S150_k141_75_116) or (M2_S150_k141_109_57 and M2_S150_k141_109_58 and M2_S150_k141_109_59 and M2_S150_k141_109_60) or (M2_S150_k141_29_100 and M2_S150_k141_29_101 and M2_S150_k141_29_102 and M2_S150_k141_29_99) or (M2_S150_k141_71_42 and M2_S150_k141_71_44 and M2_S150_k141_71_45 and M2_S150_k141_71_46) or (M2_S150_k141_75_28 and M2_S150_k141_75_29 and M2_S150_k141_75_30 and M2_S150_k141_75_31) | -
GUAt: Guanine transport | Guanine [extracellular space] ⇌ Guanine [cytosol] | several | - | M2_S150_k141_75_43 | -
H2Ot: H2O transport via diffusion | H2O [extracellular space] ⇌ H2O [cytosol] | several | - | none (spontaneous) | -
Kt2r: Potassium reversible transport  via proton symport | H+ [extracellular space] + Potassium [extracellular space] → H+ [cytosol] + Potassium [cytosol] | several | - | M2_S150_k141_100_116 | -
MALTt2: Maltose transport in via proton symport | H+ [extracellular space] + Maltose [extracellular space] → H+ [cytosol] + Maltose [cytosol] | several | - | M2_S150_k141_114_170 | -
MANt2: D mannose transport in via proton symport | H+ [extracellular space] + D-Mannose [extracellular space] → H+ [cytosol] + D-Mannose [cytosol] | several | - | M2_S150_k141_114_170 | -
NACt: Nicotinic acid transport | Nicotinate [extracellular space] ⇌ Nicotinate [cytosol] | several | - | M2_S150_k141_114_468 | -
NAt3_1: Sodium proton antiporter  HNA is 11 | H+ [extracellular space] + Sodium [cytosol] → H+ [cytosol] + Sodium [extracellular space] | several | - | M2_S150_k141_109_101 or M2_S150_k141_114_52 or M2_S150_k141_114_633 or M2_S150_k141_121_73 or M2_S150_k141_83_54 | -
NOt: NO transport (diffusion) | Nitric oxide [extracellular space] ⇌ Nitric oxide [cytosol] | several | - | - | -
OCDCEAt: Octadecenoate  n C181  transport in via uniport | Octadecenoate (n-C18:1) [extracellular space] ⇌ Octadecenoate (n-C18:1) [cytosol] | several | - | - | -
PHEMEt: Heme transport | Protoheme [extracellular space] ⇌ Protoheme [cytosol] | several | - | - | -
PTRCORNt7: Putrescine/ornithine antiporter | Ornithine [cytosol] + Putrescine [extracellular space] ⇌ Ornithine [extracellular space] + Putrescine [cytosol] | several | - | M2_S150_k141_114_254 | -
SPMDt3i: Spermidine transport in via proton antiport | H+ [extracellular space] + Spermidine [cytosol] → H+ [cytosol] + Spermidine [extracellular space] | several | - | - | -
SUCCt2r: Succinate transport via proton symport | H+ [extracellular space] + Succinate [extracellular space] → H+ [cytosol] + Succinate [cytosol] | several | - | M2_S150_k141_114_555 | -
SUCRt2: Sucrose transport in via proton symport | H+ [extracellular space] + Sucrose [extracellular space] → H+ [cytosol] + Sucrose [cytosol] | several | - | M2_S150_k141_114_170 | -
THYMt: Thymine reversible transport via facilated diffusion | Thymine [extracellular space] ⇌ Thymine [cytosol] | several | - | M2_S150_k141_75_43 | -
URAt: Uracil transport via facilated diffusion | Uracil [extracellular space] ⇌ Uracil [cytosol] | several | - | M2_S150_k141_75_43 | -
XYLt: D xylose reversible transport | D-Xylose [extracellular space] ⇌ D-Xylose [cytosol] | several | - | M2_S150_k141_105_3 or (M2_S150_k141_16_214 and M2_S150_k141_16_215 and M2_S150_k141_16_216 and M2_S150_k141_16_217) | -